Pathway: Secondary bile acid biosynthesis - Listeria monocytogenes R479a (serotype 1/2a)
KEGG pathway lmr00121
Organism: Listeria monocytogenes R479a (serotype 1/2a) (Prokaryotes > Bacteria > Bacilli > Listeria)
Derived from the reference map by orthology, which does not show that the pathway is active here.
Class: Metabolism > Lipid metabolism

Genes
  cbh (LMR479A_2178): Choloylglycine hydrolase [K01442; EC 3.5.1.24]
